SRR9219941.asm1 (Gibbons-Lab/2021_microbiome_course_data): Respiratory chain
Organism: an organism or community that the file does not name
3 reactions and 11 genes.
The model file names no subsystems; reactions are grouped by the subsystem or pathway that their identifiers have in BiGG, VMH, KEGG or MetaCyc, so a group may be only a fragment of its pathway.

1. HYDA1
   Hydrogen [extracellular space] + 2 H+ [cytosol] + Menaquinone 6 [cytosol] => 2 H+ [extracellular space] + Menaquinol 6 [cytosol]
   Genes: k141_58_154 and k141_58_155 and k141_58_157

2. NADPHQR
   H+ + Menaquinone 6 + Nicotinamide adenine dinucleotide phosphate - reduced => Menaquinol 6 + Nicotinamide adenine dinucleotide phosphate  (cytosol)
   Genes: k141_184_93

3. NDH 1
   3 H+ [cytosol] + Menaquinone 6 [cytosol] + Nicotinamide adenine dinucleotide phosphate - reduced [cytosol] => 2 H+ [extracellular space] + Menaquinol 6 [cytosol] + Nicotinamide adenine dinucleotide phosphate [cytosol]
   Genes: k141_185_100 and k141_185_101 and k141_185_89 and k141_185_90 and k141_185_91 and k141_185_95 and k141_185_99

Genes: k141_58_154, k141_58_155, k141_58_157, k141_184_93, k141_185_100, k141_185_101, k141_185_89, k141_185_90, k141_185_91, k141_185_95, k141_185_99